A KEGG organism pathway
Organism: Marinobacter sp. CA1 (Prokaryotes > Bacteria > other Gammaproteobacteria > Marinobacter)
The steps and any description are KEGG's general ones. This genome's genes are matched to them by orthology.
Only part of this genome's gene assignments is listed here.

## Genes
- ribA (J2887_16705): GTP cyclohydrolase II [K01497; EC 3.5.4.25]
- panP (J2887_01950): glutamate decarboxylase [K01580; EC 4.1.1.15]
- J2887_02495: 3-deoxy-7-phosphoheptulonate synthase [K01626; EC 2.5.1.54]
- livG (J2887_03125): high-affinity branched-chain amino acid ABC transporter ATP-binding protein LivG [K01995]
- J2887_05390: branched-chain amino acid transport system ATP-binding protein [K01995]
- J2887_19430: branched-chain amino acid transport system ATP-binding protein [K01995]
- J2887_03120: branched-chain amino acid transport system ATP-binding protein [K01996]
- J2887_05395: branched-chain amino acid transport system ATP-binding protein [K01996]
- J2887_19435: branched-chain amino acid transport system ATP-binding protein [K01996]
- livH (J2887_03135): high-affinity branched-chain amino acid ABC transporter permease LivH [K01997]
- J2887_05400: branched-chain amino acid transport system permease protein [K01997]
- J2887_19445: branched-chain amino acid transport system permease protein [K01997]
- J2887_03130: branched-chain amino acid transport system permease protein [K01998]
- J2887_05405: branched-chain amino acid transport system permease protein [K01998]
- J2887_19450: branched-chain amino acid transport system permease protein [K01998]
- J2887_03140: branched-chain amino acid transport system substrate-binding protein [K01999]
- J2887_05385: branched-chain amino acid transport system substrate-binding protein [K01999]
- J2887_07445: branched-chain amino acid transport system substrate-binding protein [K01999]
- J2887_09665: branched-chain amino acid transport system substrate-binding protein [K01999]
- J2887_19440: branched-chain amino acid transport system substrate-binding protein [K01999]
- J2887_20220: branched-chain amino acid transport system substrate-binding protein [K01999]
- secA (J2887_16725): preprotein translocase subunit SecA [K03070; EC 7.4.2.8]
- secB (J2887_03535): preprotein translocase subunit SecB [K03071]
- secE (J2887_18090): preprotein translocase subunit SecE [K03073]
- secG (J2887_03050): preprotein translocase subunit SecG [K03075]
- secY (J2887_17925): preprotein translocase subunit SecY [K03076]
- ffh (J2887_15975): signal recognition particle subunit SRP54 [K03106; EC 3.6.5.4]
- ftsY (J2887_19165): fused signal recognition particle receptor [K03110]
- yajC (J2887_12225): preprotein translocase subunit YajC [K03210]
- yidC (J2887_20650): YidC/Oxa1 family membrane protein insertase [K03217]
- hfq (J2887_07325): host factor-I protein [K03666]
- ribD (J2887_17135): diaminohydroxyphosphoribosylaminopyrimidine deaminase / 5-amino-6-(5-phosphoribosylamino)uracil reductase [K11752; EC 3.5.4.26, 1.1.1.193]

The pathway described above: Quorum sensing - Marinobacter sp. CA1
KEGG pathway maca02024
Class: Cellular Processes > Cellular community - prokaryotes

Quorum sensing (QS) is a regulatory system that allows bacteria to share information about cell density and adjust gene expression accordingly. All QS bacteria produce and release chemical signal molecules called autoinducers (AIs) that increase in concentration as a function of cell density. The most commonly studied AIs belong to one of the following three categories: acylated homoserine lactones, also referred to as AI-1, used by Gram-negative bacteria; peptide signals, used by Gram-positive bacteria; and AI-2, used by both Gram-negative and Gram-positive bacteria. QS can be divided into at least 4 steps: production of AIs by the bacterial cell; release of AIs, either actively or passively, into the surrounding environment; recognition of AIs by specific receptors; and leading to changes in gene regulation once they exceed a threshold concentration. The processes controlled by QS include virulence, competence, conjugation, antibiotic production, motility, sporulation, and biofilm formation.
